Pentose and glucuronate interconversions in Lactobacillus helveticus
Subsystem of Lactobacillus helveticus strain KLDS1.8701 (Tjmoutinho/Lactobacillus), a genome-scale metabolic model of Lactobacillus helveticus. It holds 6 reactions and 8 genes.
The model file names no subsystems; reactions are grouped by the subsystem or pathway that their identifiers have in BiGG, VMH, KEGG or MetaCyc, so a group may be only a fragment of its pathway.

reaction | equation | compartment | EC | gene rule | PMID
D-xylose aldose-ketose-isomerase | Xylose <-> D-Lyxulose | cytosol | 5.3.1.5 | 1587_._22_._peg_._1789 | -
UTP:alpha-D-glucose-1-phosphate uridylyltransferase | UTP + Glucose-1-phosphate <-> PPi + UDP-glucose | cytosol | 2.7.7.9 | 1587_._22_._peg_._1950 or 1587_._22_._peg_._2189 | -
L-ribulose-5-phosphate 3-epimerase | L-ribulose-5-phosphate <-> L-Xylulose 5-phosphate | cytosol | 5.-.-.-, 5.1.3.1, 5.1.3.22 | 1587_._22_._peg_._964 | -
L-Arabitol:NADP+ 1-oxidoreductase | NADP + L-Lyxitol <-> NADPH + H+ + L-Arabinose | cytosol | 1.1.1.21 | 1587_._22_._peg_._110 or 1587_._22_._peg_._278 | -
L-Arabinose aldose-ketose-isomerase | L-Arabinose <-> L-Ribulose | cytosol | 5.3.1.4 | 1587_._22_._peg_._1796 | -
L-xylulose 1-phosphate glycolaldehyde-lyase (glycerone-phosphate-forming) | L-Xylulose 1-phosphate <-> Glycerone-phosphate + Glycolaldehyde | cytosol | 4.1.2.19 | 1587_._22_._peg_._1971 | -

Genes: 1587_._22_._peg_._1796, 1587_._22_._peg_._1789, 1587_._22_._peg_._1950, 1587_._22_._peg_._2189, 1587_._22_._peg_._964, 1587_._22_._peg_._110, 1587_._22_._peg_._278, 1587_._22_._peg_._1971